Carbapenem biosynthesis - Burkholderia sp. PAMC 26561
KEGG pathway bum00332
Organism: Burkholderia sp. PAMC 26561 (Prokaryotes > Bacteria > Betaproteobacteria > Burkholderia)
Derived from the reference map by orthology, which does not show that the pathway is active here.
Class: Metabolism > Biosynthesis of other secondary metabolites

Carbapenems are broad-spectrum beta-lactam antibiotics, which are often considered as the antibiotics of last resort. A naturally occurring carbapenem, thienamycin, was first discovered in Streptomyces cattleya. This diagram shows how a simple carbapenem, carbapenem-3-carboxylate, is synthesized from malonyl-CoA and pyrroline-5-carboxylate. For structurally complex carbapenems, such as thienamycin, olivanic acid, epi-thienamycin and carbapenems of the OA-6129 group, uncertainty remains about the mechanism and timing for the inversion of the C-5 carbapenam bridgehead, the desaturation of the C-2/C-3 bond and the attachment of the C-2 and C-6 side chains.

## Reactions
- L-Glutamate => L-Glutamyl 5-phosphate. ATP + L-Glutamate <=> ADP + L-Glutamyl 5-phosphate (R00239, EC 2.7.2.11). Catalysed by glutamate 5-kinase: AXG89_03315.
- L-Glutamyl 5-phosphate => L-Glutamate 5-semialdehyde. L-Glutamate 5-semialdehyde + Orthophosphate + NADP+ <=> L-Glutamyl 5-phosphate + NADPH + H+ (R03313, EC 1.2.1.41). Catalysed by glutamate-5-semialdehyde dehydrogenase: AXG89_08515.

## Compounds on the reference map, across all species
CoA; L-Glutamate; Malonyl-CoA; L-Cysteine; L-Proline; Pantetheine; Pantetheine 4'-phosphate; L-Glutamate 5-semialdehyde; L-Glutamyl 5-phosphate; (S)-1-Pyrroline-5-carboxylate; Thienamycin; (5R)-Carbapen-2-em-3-carboxylate; Epithienamycin E; (2S,5S)-trans-Carboxymethylproline; (3S,5S)-Carbapenam-3-carboxylic acid; 8-Dehydroxythienamycin; Northienamycin; OA-6129 B1; OA-6129 B2; N-Acetylthienamycin; Epithienamycin F; OA-6129 A; OA-6129 C; MM 4550; Deacetylepithienamycin F; C20817; C20818; C20819; 2,3-Dihydrothienamycin; C20821; C20822; C20823

## Related pathways
- Arginine and proline metabolism
